Metabolic pathways - Lentilactobacillus buchneri subsp. silagei CD034 (part 1 of 5)
KEGG pathway lbn01100
Organism: Lentilactobacillus buchneri subsp. silagei CD034 (Prokaryotes > Bacteria > Bacilli > Lentilactobacillus)
The steps and any description are KEGG's general ones. This genome's genes are matched to them by orthology.
Class: Pathway map

## Fatty acid biosynthesis, elongation (module M00083, complete in this genome)
(1) Acetyl-[acyl-carrier protein] + Malonyl-[acyl-carrier protein] <=> Acetoacetyl-[acp]. Acetyl-[acyl-carrier protein] + Malonyl-[acyl-carrier protein] <=> Acetoacetyl-[acp] + CO2 + Acyl-carrier protein (R04355, EC 2.3.1.179). Catalysed by 3-oxoacyl-[acyl-carrier-protein] synthase II: fabF (LBUCD034_1735).
(2) Acetoacetyl-[acp] <=> (3R)-3-Hydroxybutanoyl-[acyl-carrier protein]. (3R)-3-Hydroxybutanoyl-[acyl-carrier protein] + NADP+ <=> Acetoacetyl-[acp] + NADPH + H+ (R04533, EC 1.1.1.100). Catalysed by 3-oxoacyl-[acyl-carrier protein] reductase: fabg3 (LBUCD034_1736).
(3) (3R)-3-Hydroxybutanoyl-[acyl-carrier protein] <=> But-2-enoyl-[acyl-carrier protein]. (3R)-3-Hydroxybutanoyl-[acyl-carrier protein] <=> But-2-enoyl-[acyl-carrier protein] + H2O (R04428, EC 4.2.1.59). Catalysed by 3-hydroxyacyl-[acyl-carrier-protein] dehydratase: fabZ1 (LBUCD034_1733), fabZ2 (LBUCD034_1741).
(4) But-2-enoyl-[acyl-carrier protein] <=> Butyryl-[acp]. Butyryl-[acp] + NAD+ <=> But-2-enoyl-[acyl-carrier protein] + NADH + H+ (R04429, EC 1.3.1.9). Catalysed by enoyl-[acyl-carrier protein] reductase I: fabI (LBUCD034_1729). Alternatively: Butyryl-[acp] + NADP+ <=> But-2-enoyl-[acyl-carrier protein] + NADPH + H+ (R04430, EC 1.3.1.10). Catalysed by enoyl-[acyl-carrier protein] reductase I: fabI.
(5) Butyryl-[acp] + Malonyl-[acyl-carrier protein] <=> 3-Oxohexanoyl-[acp]. Butyryl-[acp] + Malonyl-[acyl-carrier protein] <=> 3-Oxohexanoyl-[acp] + CO2 + Acyl-carrier protein (R04952, EC 2.3.1.179). Catalysed by 3-oxoacyl-[acyl-carrier-protein] synthase II: fabF.
(6) 3-Oxohexanoyl-[acp] <=> (3R)-3-Hydroxyhexanoyl-[acyl-carrier protein]. (3R)-3-Hydroxyhexanoyl-[acyl-carrier protein] + NADP+ <=> 3-Oxohexanoyl-[acp] + NADPH + H+ (R04953, EC 1.1.1.100). Catalysed by 3-oxoacyl-[acyl-carrier protein] reductase: fabg3.
(7) (3R)-3-Hydroxyhexanoyl-[acyl-carrier protein] <=> trans-Hex-2-enoyl-[acp]. (3R)-3-Hydroxyhexanoyl-[acyl-carrier protein] <=> trans-Hex-2-enoyl-[acp] + H2O (R04954, EC 4.2.1.59). Catalysed by 3-hydroxyacyl-[acyl-carrier-protein] dehydratase: fabZ1, fabZ2.
(8) trans-Hex-2-enoyl-[acp] <=> Hexanoyl-[acp]. Hexanoyl-[acp] + NAD+ <=> trans-Hex-2-enoyl-[acp] + NADH + H+ (R04955, EC 1.3.1.9). Catalysed by enoyl-[acyl-carrier protein] reductase I: fabI. Alternatively: Hexanoyl-[acp] + NADP+ <=> trans-Hex-2-enoyl-[acp] + NADPH + H+ (R04956, EC 1.3.1.10). Catalysed by enoyl-[acyl-carrier protein] reductase I: fabI.
(9) Hexanoyl-[acp] + Malonyl-[acyl-carrier protein] <=> 3-Oxooctanoyl-[acp]. Hexanoyl-[acp] + Malonyl-[acyl-carrier protein] <=> 3-Oxooctanoyl-[acp] + CO2 + Acyl-carrier protein (R04957, EC 2.3.1.179). Catalysed by 3-oxoacyl-[acyl-carrier-protein] synthase II: fabF.
(10) 3-Oxooctanoyl-[acp] <=> (3R)-3-Hydroxyoctanoyl-[acyl-carrier protein]. (3R)-3-Hydroxyoctanoyl-[acyl-carrier protein] + NADP+ <=> 3-Oxooctanoyl-[acp] + NADPH + H+ (R04536, EC 1.1.1.100). Catalysed by 3-oxoacyl-[acyl-carrier protein] reductase: fabg3.
(11) (3R)-3-Hydroxyoctanoyl-[acyl-carrier protein] <=> trans-Oct-2-enoyl-[acp]. (3R)-3-Hydroxyoctanoyl-[acyl-carrier protein] <=> trans-Oct-2-enoyl-[acp] + H2O (R04537, EC 4.2.1.59). Catalysed by 3-hydroxyacyl-[acyl-carrier-protein] dehydratase: fabZ1, fabZ2.
(12) trans-Oct-2-enoyl-[acp] <=> Octanoyl-[acp]. Octanoyl-[acp] + NAD+ <=> trans-Oct-2-enoyl-[acp] + NADH + H+ (R04958, EC 1.3.1.9). Catalysed by enoyl-[acyl-carrier protein] reductase I: fabI. Alternatively: Octanoyl-[acp] + NADP+ <=> trans-Oct-2-enoyl-[acp] + NADPH + H+ (R04959, EC 1.3.1.10). Catalysed by enoyl-[acyl-carrier protein] reductase I: fabI.
(13) Octanoyl-[acp] + Malonyl-[acyl-carrier protein] <=> 3-Oxodecanoyl-[acp]. Octanoyl-[acp] + Malonyl-[acyl-carrier protein] <=> 3-Oxodecanoyl-[acp] + CO2 + Acyl-carrier protein (R04960, EC 2.3.1.179). Catalysed by 3-oxoacyl-[acyl-carrier-protein] synthase II: fabF.
(14) 3-Oxodecanoyl-[acp] <=> (3R)-3-Hydroxydecanoyl-[acyl-carrier protein]. (3R)-3-Hydroxydecanoyl-[acyl-carrier protein] + NADP+ <=> 3-Oxodecanoyl-[acp] + NADPH (R04534, EC 1.1.1.100). Catalysed by 3-oxoacyl-[acyl-carrier protein] reductase: fabg3.
(15) (3R)-3-Hydroxydecanoyl-[acyl-carrier protein] <=> trans-Dec-2-enoyl-[acp]. (3R)-3-Hydroxydecanoyl-[acyl-carrier protein] <=> trans-Dec-2-enoyl-[acp] + H2O (R04535, EC 4.2.1.59). Catalysed by 3-hydroxyacyl-[acyl-carrier-protein] dehydratase: fabZ1, fabZ2.
(16) trans-Dec-2-enoyl-[acp] <=> Decanoyl-[acp]. Decanoyl-[acp] + NAD+ <=> trans-Dec-2-enoyl-[acp] + NADH + H+ (R04961, EC 1.3.1.9). Catalysed by enoyl-[acyl-carrier protein] reductase I: fabI. Alternatively: Decanoyl-[acp] + NADP+ <=> trans-Dec-2-enoyl-[acp] + NADPH + H+ (R04962, EC 1.3.1.10). Catalysed by enoyl-[acyl-carrier protein] reductase I: fabI.
(17) Decanoyl-[acp] + Malonyl-[acyl-carrier protein] <=> 3-Oxododecanoyl-[acp]. Decanoyl-[acp] + Malonyl-[acyl-carrier protein] <=> 3-Oxododecanoyl-[acp] + CO2 + Acyl-carrier protein (R04963, EC 2.3.1.179). Catalysed by 3-oxoacyl-[acyl-carrier-protein] synthase II: fabF.
(18) 3-Oxododecanoyl-[acp] <=> (3R)-3-Hydroxydodecanoyl-[acyl-carrier protein]. (3R)-3-Hydroxydodecanoyl-[acyl-carrier protein] + NADP+ <=> 3-Oxododecanoyl-[acp] + NADPH + H+ (R04964, EC 1.1.1.100). Catalysed by 3-oxoacyl-[acyl-carrier protein] reductase: fabg3.
(19) (3R)-3-Hydroxydodecanoyl-[acyl-carrier protein] <=> trans-Dodec-2-enoyl-[acp]. (3R)-3-Hydroxydodecanoyl-[acyl-carrier protein] <=> trans-Dodec-2-enoyl-[acp] + H2O (R04965, EC 4.2.1.59). Catalysed by 3-hydroxyacyl-[acyl-carrier-protein] dehydratase: fabZ1, fabZ2.
(20) trans-Dodec-2-enoyl-[acp] <=> Dodecanoyl-[acyl-carrier protein]. Dodecanoyl-[acyl-carrier protein] + NAD+ <=> trans-Dodec-2-enoyl-[acp] + NADH + H+ (R04724, EC 1.3.1.9). Catalysed by enoyl-[acyl-carrier protein] reductase I: fabI. Alternatively: Dodecanoyl-[acyl-carrier protein] + NADP+ <=> trans-Dodec-2-enoyl-[acp] + NADPH + H+ (R04725, EC 1.3.1.10). Catalysed by enoyl-[acyl-carrier protein] reductase I: fabI.
(21) Dodecanoyl-[acyl-carrier protein] + Malonyl-[acyl-carrier protein] <=> 3-Oxotetradecanoyl-[acp]. Dodecanoyl-[acyl-carrier protein] + Malonyl-[acyl-carrier protein] <=> 3-Oxotetradecanoyl-[acp] + CO2 + Acyl-carrier protein (R04726, EC 2.3.1.179). Catalysed by 3-oxoacyl-[acyl-carrier-protein] synthase II: fabF.
(22) 3-Oxotetradecanoyl-[acp] <=> (3R)-3-Hydroxytetradecanoyl-[acyl-carrier protein]. (3R)-3-Hydroxytetradecanoyl-[acyl-carrier protein] + NADP+ <=> 3-Oxotetradecanoyl-[acp] + NADPH + H+ (R04566, EC 1.1.1.100). Catalysed by 3-oxoacyl-[acyl-carrier protein] reductase: fabg3.
(23) (3R)-3-Hydroxytetradecanoyl-[acyl-carrier protein] <=> trans-Tetradec-2-enoyl-[acp]. (3R)-3-Hydroxytetradecanoyl-[acyl-carrier protein] <=> trans-Tetradec-2-enoyl-[acp] + H2O (R04568, EC 4.2.1.59). Catalysed by 3-hydroxyacyl-[acyl-carrier-protein] dehydratase: fabZ1, fabZ2.
(24) trans-Tetradec-2-enoyl-[acp] <=> Tetradecanoyl-[acp]. Tetradecanoyl-[acp] + NAD+ <=> trans-Tetradec-2-enoyl-[acp] + NADH + H+ (R04966, EC 1.3.1.9). Catalysed by enoyl-[acyl-carrier protein] reductase I: fabI. Alternatively: Tetradecanoyl-[acp] + NADP+ <=> trans-Tetradec-2-enoyl-[acp] + NADPH + H+ (R04967, EC 1.3.1.10). Catalysed by enoyl-[acyl-carrier protein] reductase I: fabI.
(25) Tetradecanoyl-[acp] + Malonyl-[acyl-carrier protein] <=> 3-Oxohexadecanoyl-[acp]. Tetradecanoyl-[acp] + Malonyl-[acyl-carrier protein] <=> 3-Oxohexadecanoyl-[acp] + CO2 + Acyl-carrier protein (R04968, EC 2.3.1.179). Catalysed by 3-oxoacyl-[acyl-carrier-protein] synthase II: fabF.
(26) 3-Oxohexadecanoyl-[acp] <=> (3R)-3-Hydroxypalmitoyl-[acyl-carrier protein]. (3R)-3-Hydroxypalmitoyl-[acyl-carrier protein] + NADP+ <=> 3-Oxohexadecanoyl-[acp] + NADPH + H+ (R04543, EC 1.1.1.100). Catalysed by 3-oxoacyl-[acyl-carrier protein] reductase: fabg3.
(27) (3R)-3-Hydroxypalmitoyl-[acyl-carrier protein] <=> trans-Hexadec-2-enoyl-[acp]. (3R)-3-Hydroxypalmitoyl-[acyl-carrier protein] <=> trans-Hexadec-2-enoyl-[acp] + H2O (R04544, EC 4.2.1.59). Catalysed by 3-hydroxyacyl-[acyl-carrier-protein] dehydratase: fabZ1, fabZ2.
(28) trans-Hexadec-2-enoyl-[acp] <=> Hexadecanoyl-[acp]. Hexadecanoyl-[acp] + NAD+ <=> trans-Hexadec-2-enoyl-[acp] + NADH + H+ (R04969, EC 1.3.1.9). Catalysed by enoyl-[acyl-carrier protein] reductase I: fabI. Alternatively: Hexadecanoyl-[acp] + NADP+ <=> trans-Hexadec-2-enoyl-[acp] + NADPH + H+ (R04970, EC 1.3.1.10). Catalysed by enoyl-[acyl-carrier protein] reductase I: fabI.

## Tetrahydrofolate biosynthesis, GTP => THF (module M00126, complete in this genome)
(1) GTP <=> Formamidopyrimidine nucleoside triphosphate. GTP + H2O <=> Formamidopyrimidine nucleoside triphosphate (R00428, EC 3.5.4.16). Catalysed by GTP cyclohydrolase IA: folE (LBUCD034_1228).
(2) Formamidopyrimidine nucleoside triphosphate <=> 2,5-Diaminopyrimidine nucleoside triphosphate. Formamidopyrimidine nucleoside triphosphate + H2O <=> 2,5-Diaminopyrimidine nucleoside triphosphate + Formate (R05046, EC 3.5.4.16). Catalysed by GTP cyclohydrolase IA: folE.
(3) 2,5-Diaminopyrimidine nucleoside triphosphate <=> 2,5-Diamino-6-(5'-triphosphoryl-3',4'-trihydroxy-2'-oxopentyl)-amino-4-oxopyrimidine (R05048, EC 3.5.4.16). Catalysed by GTP cyclohydrolase IA: folE.
(4) 2,5-Diamino-6-(5'-triphosphoryl-3',4'-trihydroxy-2'-oxopentyl)-amino-4-oxopyrimidine <=> 7,8-Dihydroneopterin 3'-triphosphate. 7,8-Dihydroneopterin 3'-triphosphate + H2O <=> 2,5-Diamino-6-(5'-triphosphoryl-3',4'-trihydroxy-2'-oxopentyl)-amino-4-oxopyrimidine (R04639, EC 3.5.4.16). Catalysed by GTP cyclohydrolase IA: folE.
(5) 7,8-Dihydroneopterin 3'-triphosphate <=> Dihydroneopterin phosphate. 7,8-Dihydroneopterin 3'-triphosphate + H2O <=> Dihydroneopterin phosphate + Diphosphate (R04638, EC 3.6.1.67). Catalysed by dihydroneopterin triphosphate pyrophosphohydrolase: LBUCD034_1231.
(6) Dihydroneopterin phosphate <=> 7,8-Dihydroneopterin. Reaction R04621. No gene is listed for this step.
(7) 7,8-Dihydroneopterin <=> 6-(Hydroxymethyl)-7,8-dihydropterin. 7,8-Dihydroneopterin <=> Glycolaldehyde + 6-(Hydroxymethyl)-7,8-dihydropterin (R03504, EC 4.1.2.25). Catalysed by 7,8-dihydroneopterin aldolase/epimerase/oxygenase: folB (LBUCD034_1227).
(8) 6-(Hydroxymethyl)-7,8-dihydropterin <=> 6-Hydroxymethyl-7,8-dihydropterin diphosphate. ATP + 6-(Hydroxymethyl)-7,8-dihydropterin <=> AMP + 6-Hydroxymethyl-7,8-dihydropterin diphosphate (R03503, EC 2.7.6.3). Catalysed by 2-amino-4-hydroxy-6-hydroxymethyldihydropteridine diphosphokinase: folE.
(9) From the product of step 7: 6-(Hydroxymethyl)-7,8-dihydropterin <=> Dihydropteroate. 6-(Hydroxymethyl)-7,8-dihydropterin + 4-Aminobenzoate <=> Dihydropteroate + H2O (R03066, EC 2.5.1.15). Catalysed by dihydropteroate synthase: folP (LBUCD034_1230).
(10) From the product of step 8: 6-Hydroxymethyl-7,8-dihydropterin diphosphate <=> Dihydropteroate. 6-Hydroxymethyl-7,8-dihydropterin diphosphate + 4-Aminobenzoate <=> Diphosphate + Dihydropteroate (R03067, EC 2.5.1.15). Catalysed by dihydropteroate synthase: folP.
(11) Dihydropteroate <=> Dihydrofolate. ATP + Dihydropteroate + L-Glutamate <=> ADP + Orthophosphate + Dihydrofolate (R02237, EC 6.3.2.12, 6.3.2.17). Catalysed by dihydrofolate synthase / folylpolyglutamate synthase: folc1 (LBUCD034_1034), folc3 (LBUCD034_1229).
(12) Dihydrofolate <=> Tetrahydrofolate. Tetrahydrofolate + NAD+ <=> Dihydrofolate + NADH + H+ (R00936, EC 1.5.1.3). Catalysed by dihydrofolate reductase: dfrA (LBUCD034_1185). Alternatively: Tetrahydrofolate + NADP+ <=> Dihydrofolate + NADPH + H+ (R00939, EC 1.5.1.3). Catalysed by dihydrofolate reductase: dfrA.

## De novo purine biosynthesis, PRPP + glutamine => IMP (module M00048, complete in this genome)
(1) 5-Phospho-alpha-D-ribose 1-diphosphate + L-Glutamine <=> 5-Phosphoribosylamine. 5-Phosphoribosylamine + Diphosphate + L-Glutamate <=> L-Glutamine + 5-Phospho-alpha-D-ribose 1-diphosphate + H2O (R01072, EC 2.4.2.14). Catalysed by amidophosphoribosyltransferase: purF (LBUCD034_0409).
(2) 5-Phosphoribosylamine <=> 5'-Phosphoribosylglycinamide. ATP + 5-Phosphoribosylamine + Glycine <=> ADP + Orthophosphate + 5'-Phosphoribosylglycinamide (R04144, EC 6.3.4.13). Catalysed by phosphoribosylamine---glycine ligase: purD (LBUCD034_0413).
(3) 5'-Phosphoribosylglycinamide <=> 5'-Phosphoribosyl-N-formylglycinamide. 10-Formyltetrahydrofolate + 5'-Phosphoribosylglycinamide <=> Tetrahydrofolate + 5'-Phosphoribosyl-N-formylglycinamide (R04325, EC 2.1.2.2). Catalysed by phosphoribosylglycinamide formyltransferase 1: purN (LBUCD034_0411).
(4) 5'-Phosphoribosyl-N-formylglycinamide <=> 2-(Formamido)-N1-(5'-phosphoribosyl)acetamidine. ATP + 5'-Phosphoribosyl-N-formylglycinamide + L-Glutamine + H2O <=> ADP + Orthophosphate + 2-(Formamido)-N1-(5'-phosphoribosyl)acetamidine + L-Glutamate (R04463, EC 6.3.5.3). Catalysed by phosphoribosylformylglycinamidine synthase subunit PurS: purS (LBUCD034_0406); phosphoribosylformylglycinamidine synthase subunit PurQ / glutaminase: purQ (LBUCD034_0407); phosphoribosylformylglycinamidine synthase subunit PurL: purL (LBUCD034_0408).
(5) 2-(Formamido)-N1-(5'-phosphoribosyl)acetamidine <=> Aminoimidazole ribotide. ATP + 2-(Formamido)-N1-(5'-phosphoribosyl)acetamidine <=> ADP + Orthophosphate + Aminoimidazole ribotide (R04208, EC 6.3.3.1). Catalysed by phosphoribosylformylglycinamidine cyclo-ligase: purM (LBUCD034_0410).
(6) Aminoimidazole ribotide <=> 5-Carboxyamino-1-(5-phospho-D-ribosyl)imidazole. ATP + Aminoimidazole ribotide + HCO3- <=> ADP + Orthophosphate + 5-Carboxyamino-1-(5-phospho-D-ribosyl)imidazole (R07404, EC 6.3.4.18). Catalysed by 5-(carboxyamino)imidazole ribonucleotide synthase: purk1 (LBUCD034_0404), purk3 (LBUCD034_1760).
(7) 5-Carboxyamino-1-(5-phospho-D-ribosyl)imidazole <=> 1-(5-Phospho-D-ribosyl)-5-amino-4-imidazolecarboxylate (R07405, EC 5.4.99.18). Catalysed by 5-(carboxyamino)imidazole ribonucleotide mutase: purE (LBUCD034_0403).
(8) 1-(5-Phospho-D-ribosyl)-5-amino-4-imidazolecarboxylate <=> 1-(5'-Phosphoribosyl)-5-amino-4-(N-succinocarboxamide)-imidazole. ATP + 1-(5-Phospho-D-ribosyl)-5-amino-4-imidazolecarboxylate + L-Aspartate <=> ADP + Orthophosphate + 1-(5'-Phosphoribosyl)-5-amino-4-(N-succinocarboxamide)-imidazole (R04591, EC 6.3.2.6). Catalysed by phosphoribosylaminoimidazole-succinocarboxamide synthase: purC (LBUCD034_0405).
(9) 1-(5'-Phosphoribosyl)-5-amino-4-(N-succinocarboxamide)-imidazole <=> 1-(5'-Phosphoribosyl)-5-amino-4-imidazolecarboxamide. 1-(5'-Phosphoribosyl)-5-amino-4-(N-succinocarboxamide)-imidazole <=> Fumarate + 1-(5'-Phosphoribosyl)-5-amino-4-imidazolecarboxamide (R04559, EC 4.3.2.2). Catalysed by adenylosuccinate lyase: purb3 (LBUCD034_0547).
(10) 1-(5'-Phosphoribosyl)-5-amino-4-imidazolecarboxamide <=> 1-(5'-Phosphoribosyl)-5-formamido-4-imidazolecarboxamide. 10-Formyltetrahydrofolate + 1-(5'-Phosphoribosyl)-5-amino-4-imidazolecarboxamide <=> Tetrahydrofolate + 1-(5'-Phosphoribosyl)-5-formamido-4-imidazolecarboxamide (R04560, EC 2.1.2.3). Catalysed by phosphoribosylaminoimidazolecarboxamide formyltransferase / IMP cyclohydrolase: purH (LBUCD034_0412).
(11) 1-(5'-Phosphoribosyl)-5-formamido-4-imidazolecarboxamide <=> IMP. IMP + H2O <=> 1-(5'-Phosphoribosyl)-5-formamido-4-imidazolecarboxamide (R01127, EC 3.5.4.10). Catalysed by phosphoribosylaminoimidazolecarboxamide formyltransferase / IMP cyclohydrolase: purH.

## Histidine biosynthesis, PRPP => histidine (module M00026, complete in this genome)
(1) 5-Phospho-alpha-D-ribose 1-diphosphate <=> 1-(5-Phospho-D-ribosyl)-ATP. 1-(5-Phospho-D-ribosyl)-ATP + Diphosphate <=> ATP + 5-Phospho-alpha-D-ribose 1-diphosphate (R01071, EC 2.4.2.17). Catalysed by ATP phosphoribosyltransferase: hisG (LBUCD034_0757); ATP phosphoribosyltransferase regulatory subunit: hisZ (LBUCD034_0756).
(2) 1-(5-Phospho-D-ribosyl)-ATP <=> Phosphoribosyl-AMP. 1-(5-Phospho-D-ribosyl)-ATP + H2O <=> Phosphoribosyl-AMP + Diphosphate (R04035, EC 3.6.1.31). Catalysed by phosphoribosyl-ATP pyrophosphohydrolase: hisE (LBUCD034_0763).
(3) Phosphoribosyl-AMP <=> 5-(5-Phospho-D-ribosylaminoformimino)-1-(5-phosphoribosyl)-imidazole-4-carboxamide. Phosphoribosyl-AMP + H2O <=> 5-(5-Phospho-D-ribosylaminoformimino)-1-(5-phosphoribosyl)-imidazole-4-carboxamide (R04037, EC 3.5.4.19). Catalysed by phosphoribosyl-AMP cyclohydrolase: hisI (LBUCD034_0762).
(4) 5-(5-Phospho-D-ribosylaminoformimino)-1-(5-phosphoribosyl)-imidazole-4-carboxamide <=> N-(5'-Phospho-D-1'-ribulosylformimino)-5-amino-1-(5''-phospho-D-ribosyl)-4-imidazolecarboxamide (R04640, EC 5.3.1.16). Catalysed by phosphoribosylformimino-5-aminoimidazole carboxamide ribotide isomerase: hisA (LBUCD034_0760).
(5) N-(5'-Phospho-D-1'-ribulosylformimino)-5-amino-1-(5''-phospho-D-ribosyl)-4-imidazolecarboxamide <=> D-erythro-1-(Imidazol-4-yl)glycerol 3-phosphate. N-(5'-Phospho-D-1'-ribulosylformimino)-5-amino-1-(5''-phospho-D-ribosyl)-4-imidazolecarboxamide + L-Glutamine <=> D-erythro-1-(Imidazol-4-yl)glycerol 3-phosphate + 1-(5'-Phosphoribosyl)-5-amino-4-imidazolecarboxamide + L-Glutamate (R04558, EC 4.3.2.10). Catalysed by imidazole glycerol-phosphate synthase subunit HisF: hisF (LBUCD034_0761); imidazole glycerol-phosphate synthase subunit HisH: hisH (LBUCD034_0759).
(6) D-erythro-1-(Imidazol-4-yl)glycerol 3-phosphate <=> 3-(Imidazol-4-yl)-2-oxopropyl phosphate. D-erythro-1-(Imidazol-4-yl)glycerol 3-phosphate <=> 3-(Imidazol-4-yl)-2-oxopropyl phosphate + H2O (R03457, EC 4.2.1.19). Catalysed by imidazoleglycerol-phosphate dehydratase: hisB (LBUCD034_0758).
(7) 3-(Imidazol-4-yl)-2-oxopropyl phosphate <=> L-Histidinol phosphate. L-Histidinol phosphate + 2-Oxoglutarate <=> 3-(Imidazol-4-yl)-2-oxopropyl phosphate + L-Glutamate (R03243, EC 2.6.1.9). Catalysed by histidinol-phosphate aminotransferase: hisc1 (LBUCD034_0764), hisc3 (LBUCD034_1875).
(8) L-Histidinol phosphate <=> L-Histidinol. L-Histidinol phosphate + H2O <=> L-Histidinol + Orthophosphate (R03013, EC 3.1.3.15). Catalysed by histidinol-phosphatase (PHP family): hisJ (LBUCD034_0755).
(9) L-Histidinol <=> L-Histidinal. L-Histidinol + NAD+ <=> L-Histidinal + NADH + H+ (R03012, EC 1.1.1.23). Catalysed by histidinol dehydrogenase: hisD (LBUCD034_0669).
(10) L-Histidinal <=> L-Histidine. L-Histidinal + H2O + NAD+ <=> L-Histidine + NADH + H+ (R01163, EC 1.1.1.23). Catalysed by histidinol dehydrogenase: hisD.

## Lysine biosynthesis, acetyl-DAP pathway, aspartate => lysine (module M00525, complete in this genome)
(1) L-Aspartate <=> 4-Phospho-L-aspartate. ATP + L-Aspartate <=> ADP + 4-Phospho-L-aspartate (R00480, EC 2.7.2.4). Catalysed by aspartate kinase: lysc1 (LBUCD034_2078), lysc3 (LBUCD034_2405).
(2) 4-Phospho-L-aspartate <=> L-Aspartate 4-semialdehyde. L-Aspartate 4-semialdehyde + Orthophosphate + NADP+ <=> 4-Phospho-L-aspartate + NADPH + H+ (R02291, EC 1.2.1.11). Catalysed by aspartate-semialdehyde dehydrogenase: asd (LBUCD034_2071).
(3) L-Aspartate 4-semialdehyde <=> (2S,4S)-4-Hydroxy-2,3,4,5-tetrahydrodipicolinate. L-Aspartate 4-semialdehyde + Pyruvate <=> (2S,4S)-4-Hydroxy-2,3,4,5-tetrahydrodipicolinate + H2O (R10147, EC 4.3.3.7). Catalysed by 4-hydroxy-tetrahydrodipicolinate synthase: dapA (LBUCD034_2074).
(4) (2S,4S)-4-Hydroxy-2,3,4,5-tetrahydrodipicolinate <=> 2,3,4,5-Tetrahydrodipicolinate. 2,3,4,5-Tetrahydrodipicolinate + NAD+ + H2O <=> (2S,4S)-4-Hydroxy-2,3,4,5-tetrahydrodipicolinate + NADH + H+ (R04198, EC 1.17.1.8). Catalysed by 4-hydroxy-tetrahydrodipicolinate reductase: dapB (LBUCD034_2073). Alternatively: 2,3,4,5-Tetrahydrodipicolinate + NADP+ + H2O <=> (2S,4S)-4-Hydroxy-2,3,4,5-tetrahydrodipicolinate + NADPH + H+ (R04199, EC 1.17.1.8). Catalysed by 4-hydroxy-tetrahydrodipicolinate reductase: dapB.
(5) 2,3,4,5-Tetrahydrodipicolinate <=> N-Acetyl-L-2-amino-6-oxopimelate. 2,3,4,5-Tetrahydrodipicolinate + Acetyl-CoA + H2O <=> N-Acetyl-L-2-amino-6-oxopimelate + CoA (R04364, EC 2.3.1.89). Catalysed by tetrahydrodipicolinate N-acetyltransferase: dapD (LBUCD034_2076).
(6) N-Acetyl-L-2-amino-6-oxopimelate <=> N6-Acetyl-LL-2,6-diaminoheptanedioate. N6-Acetyl-LL-2,6-diaminoheptanedioate + 2-Oxoglutarate <=> N-Acetyl-L-2-amino-6-oxopimelate + L-Glutamate (R04467, EC 2.6.1.-). Catalysed by aminotransferase: arat1 (LBUCD034_0209), arat5 (LBUCD034_0325), dapC (LBUCD034_2072).
(7) N6-Acetyl-LL-2,6-diaminoheptanedioate <=> LL-2,6-Diaminoheptanedioate. N6-Acetyl-LL-2,6-diaminoheptanedioate + H2O <=> Acetate + LL-2,6-Diaminoheptanedioate (R02733, EC 3.5.1.47). Catalysed by N-acetyldiaminopimelate deacetylase: dape7 (LBUCD034_2075).
(8) LL-2,6-Diaminoheptanedioate <=> meso-2,6-Diaminoheptanedioate (R02735, EC 5.1.1.7). Catalysed by diaminopimelate epimerase: dapF (LBUCD034_2079).
(9) meso-2,6-Diaminoheptanedioate <=> L-Lysine. meso-2,6-Diaminoheptanedioate <=> L-Lysine + CO2 (R00451, EC 4.1.1.20). Catalysed by diaminopimelate decarboxylase: lysA (LBUCD034_2077).

## Riboflavin biosynthesis, plants and bacteria, GTP => riboflavin/FMN/FAD (module M00125, complete in this genome)
(1) GTP <=> 2,5-Diamino-6-(5-phospho-D-ribosylamino)pyrimidin-4(3H)-one. GTP + 4 H2O <=> Formate + 2,5-Diamino-6-(5-phospho-D-ribosylamino)pyrimidin-4(3H)-one + 2 Orthophosphate (R00425, EC 3.5.4.25). Catalysed by 3,4-dihydroxy 2-butanone 4-phosphate synthase / GTP cyclohydrolase II: ribA (LBUCD034_2188).
(2) 2,5-Diamino-6-(5-phospho-D-ribosylamino)pyrimidin-4(3H)-one <=> 5-Amino-6-(5'-phosphoribosylamino)uracil. 2,5-Diamino-6-(5-phospho-D-ribosylamino)pyrimidin-4(3H)-one + H2O <=> 5-Amino-6-(5'-phosphoribosylamino)uracil + Ammonia (R03459, EC 3.5.4.26). Catalysed by diaminohydroxyphosphoribosylaminopyrimidine deaminase / 5-amino-6-(5-phosphoribosylamino)uracil reductase: ribC (LBUCD034_2190).
(3) 5-Amino-6-(5'-phosphoribosylamino)uracil <=> 5-Amino-6-(5'-phospho-D-ribitylamino)uracil. 5-Amino-6-(5'-phospho-D-ribitylamino)uracil + NADP+ <=> 5-Amino-6-(5'-phosphoribosylamino)uracil + NADPH + H+ (R03458, EC 1.1.1.193). Catalysed by diaminohydroxyphosphoribosylaminopyrimidine deaminase / 5-amino-6-(5-phosphoribosylamino)uracil reductase: ribC.
(4) 5-Amino-6-(5'-phospho-D-ribitylamino)uracil <=> 5-Amino-6-(1-D-ribitylamino)uracil. 5-Amino-6-(5'-phospho-D-ribitylamino)uracil + H2O <=> 5-Amino-6-(1-D-ribitylamino)uracil + Orthophosphate (R07280, EC 3.1.3.104). Catalysed by 5-amino-6-(5-phospho-D-ribitylamino)uracil phosphatase: LBUCD034_1198.
(5) New starting compound: D-Ribulose 5-phosphate <=> L-3,4-Dihydroxybutan-2-one 4-phosphate. D-Ribulose 5-phosphate <=> L-3,4-Dihydroxybutan-2-one 4-phosphate + Formate (R07281, EC 4.1.99.12). Catalysed by 3,4-dihydroxy 2-butanone 4-phosphate synthase / GTP cyclohydrolase II: ribA.
(6) 5-Amino-6-(1-D-ribitylamino)uracil + L-3,4-Dihydroxybutan-2-one 4-phosphate <=> 6,7-Dimethyl-8-(D-ribityl)lumazine. 5-Amino-6-(1-D-ribitylamino)uracil + L-3,4-Dihydroxybutan-2-one 4-phosphate <=> 6,7-Dimethyl-8-(D-ribityl)lumazine + 2 H2O + Orthophosphate (R04457, EC 2.5.1.78). Catalysed by 6,7-dimethyl-8-ribityllumazine synthase: ribB2 (LBUCD034_2187).
(7) 6,7-Dimethyl-8-(D-ribityl)lumazine <=> Riboflavin. 2 6,7-Dimethyl-8-(D-ribityl)lumazine <=> Riboflavin + 5-Amino-6-(1-D-ribitylamino)uracil (R00066, EC 2.5.1.9). Catalysed by riboflavin synthase: ribB1 (LBUCD034_2189).
(8) Riboflavin <=> FMN. ATP + Riboflavin <=> ADP + FMN (R00549, EC 2.7.1.26). Catalysed by riboflavin kinase / FMN adenylyltransferase: ribf1 (LBUCD034_1123), ribf3 (LBUCD034_2006).
(9) FMN <=> FAD. ATP + FMN <=> Diphosphate + FAD (R00161, EC 2.7.7.2). Catalysed by riboflavin kinase / FMN adenylyltransferase: ribf1, ribf3.

## Methionine biosynthesis, aspartate => homoserine => methionine (module M00017, complete in this genome)
(1) L-Aspartate <=> 4-Phospho-L-aspartate. Reaction R00480 (lysc1, lysc3), as in step 1 of module M00525.
(2) 4-Phospho-L-aspartate <=> L-Aspartate 4-semialdehyde. Reaction R02291 (asd), as in step 2 of module M00525.
(3) L-Aspartate 4-semialdehyde <=> L-Homoserine. L-Homoserine + NAD+ <=> L-Aspartate 4-semialdehyde + NADH + H+ (R01773, EC 1.1.1.3). Catalysed by homoserine dehydrogenase: thrA (LBUCD034_2406). Alternatively: L-Homoserine + NADP+ <=> L-Aspartate 4-semialdehyde + NADPH + H+ (R01775, EC 1.1.1.3). Catalysed by homoserine dehydrogenase: thrA.
(4) L-Homoserine <=> O-Succinyl-L-homoserine. Succinyl-CoA + L-Homoserine <=> CoA + O-Succinyl-L-homoserine (R01777, EC 2.3.1.46). Catalysed by homoserine O-succinyltransferase/O-acetyltransferase: metA (LBUCD034_1858).
(5) O-Succinyl-L-homoserine <=> L-Cystathionine. O-Succinyl-L-homoserine + L-Cysteine <=> L-Cystathionine + Succinate (R03260, EC 2.5.1.48). Catalysed by cystathionine gamma-synthase: metB (LBUCD034_0676).
(6) From the product of step 3: L-Homoserine <=> O-Phospho-L-homoserine. ATP + L-Homoserine <=> ADP + O-Phospho-L-homoserine (R01771, EC 2.7.1.39). Catalysed by homoserine kinase: thrb1 (LBUCD034_1543), thrb3 (LBUCD034_2408).
(7) O-Phospho-L-homoserine <=> L-Cystathionine. Reaction R13363. No gene is listed for this step.
(8) L-Cystathionine <=> L-Homocysteine. L-Cystathionine + H2O <=> L-Homocysteine + Ammonia + Pyruvate (R01286, EC 4.4.1.13). Catalysed by cysteine-S-conjugate beta-lyase: LBUCD034_2290; cysteine-S-conjugate beta-lyase: patB (LBUCD034_0657).
(9) L-Homocysteine <=> L-Methionine. 5-Methyltetrahydropteroyltri-L-glutamate + L-Homocysteine <=> Tetrahydropteroyltri-L-glutamate + L-Methionine (R04405, EC 2.1.1.14). Catalysed by 5-methyltetrahydropteroyltriglutamate--homocysteine methyltransferase: metE (LBUCD034_0367).

## UDP-MurNAc biosynthesis, Fru-6P => UDP-MurNAc (module M00995, complete in this genome)
(1) D-Fructose 6-phosphate <=> D-Glucosamine 6-phosphate. L-Glutamine + D-Fructose 6-phosphate <=> L-Glutamate + D-Glucosamine 6-phosphate (R00768, EC 2.6.1.16). Catalysed by glutamine---fructose-6-phosphate transaminase (isomerizing): glmS (LBUCD034_1425).
(2) D-Glucosamine 6-phosphate <=> alpha-D-Glucosamine 1-phosphate. alpha-D-Glucosamine 1-phosphate <=> D-Glucosamine 6-phosphate (R02060, EC 5.4.2.10). Catalysed by phosphoglucosamine mutase: glmM (LBUCD034_1426).
(3) alpha-D-Glucosamine 1-phosphate <=> N-Acetyl-alpha-D-glucosamine 1-phosphate. Acetyl-CoA + alpha-D-Glucosamine 1-phosphate <=> CoA + N-Acetyl-alpha-D-glucosamine 1-phosphate (R05332, EC 2.3.1.157). Catalysed by bifunctional UDP-N-acetylglucosamine pyrophosphorylase / glucosamine-1-phosphate N-acetyltransferase: glmU (LBUCD034_1653).
(4) N-Acetyl-alpha-D-glucosamine 1-phosphate <=> UDP-N-acetyl-alpha-D-glucosamine. UTP + N-Acetyl-alpha-D-glucosamine 1-phosphate <=> Diphosphate + UDP-N-acetyl-alpha-D-glucosamine (R00416, EC 2.7.7.23). Catalysed by bifunctional UDP-N-acetylglucosamine pyrophosphorylase / glucosamine-1-phosphate N-acetyltransferase: glmU.
(5) UDP-N-acetyl-alpha-D-glucosamine <=> UDP-N-acetyl-3-(1-carboxyvinyl)-D-glucosamine. Phosphoenolpyruvate + UDP-N-acetyl-alpha-D-glucosamine <=> UDP-N-acetyl-3-(1-carboxyvinyl)-D-glucosamine + Orthophosphate (R00660, EC 2.5.1.7). Catalysed by UDP-N-acetylglucosamine 1-carboxyvinyltransferase: mura1 (LBUCD034_1001), mura3 (LBUCD034_1642).
(6) UDP-N-acetyl-3-(1-carboxyvinyl)-D-glucosamine <=> UDP-N-acetylmuramate. UDP-N-acetylmuramate + NAD+ <=> UDP-N-acetyl-3-(1-carboxyvinyl)-D-glucosamine + NADH + H+ (R03191, EC 1.3.1.98). Catalysed by UDP-N-acetylmuramate dehydrogenase: murB (LBUCD034_1432). Alternatively: UDP-N-acetylmuramate + NADP+ <=> UDP-N-acetyl-3-(1-carboxyvinyl)-D-glucosamine + NADPH + H+ (R03192, EC 1.3.1.98). Catalysed by UDP-N-acetylmuramate dehydrogenase: murB.

## Tryptophan biosynthesis, chorismate => tryptophan (module M00023, complete in this genome)
(1) Chorismate <=> Anthranilate. Chorismate + Ammonia <=> Anthranilate + Pyruvate + H2O (R00985, EC 4.1.3.27). Catalysed by anthranilate synthase component I: trpE (LBUCD034_2446); anthranilate synthase component II: pabA (LBUCD034_2447). Alternatively: Chorismate + L-Glutamine <=> Anthranilate + Pyruvate + L-Glutamate (R00986, EC 4.1.3.27). Catalysed by anthranilate synthase component I: trpE; anthranilate synthase component II: pabA.
(2) Anthranilate <=> N-(5-Phospho-D-ribosyl)anthranilate. N-(5-Phospho-D-ribosyl)anthranilate + Diphosphate <=> Anthranilate + 5-Phospho-alpha-D-ribose 1-diphosphate (R01073, EC 2.4.2.18). Catalysed by anthranilate phosphoribosyltransferase: trpD (LBUCD034_2311).
(3) N-(5-Phospho-D-ribosyl)anthranilate <=> 1-(2-Carboxyphenylamino)-1-deoxy-D-ribulose 5-phosphate (R03509, EC 5.3.1.24). Catalysed by phosphoribosylanthranilate isomerase: trpF (LBUCD034_2313).
(4) 1-(2-Carboxyphenylamino)-1-deoxy-D-ribulose 5-phosphate <=> Indoleglycerol phosphate. 1-(2-Carboxyphenylamino)-1-deoxy-D-ribulose 5-phosphate <=> Indoleglycerol phosphate + CO2 + H2O (R03508, EC 4.1.1.48). Catalysed by indole-3-glycerol phosphate synthase: trpC (LBUCD034_2312).
